One subsystem of Path2Models BMID000000141468, a genome-scale metabolic model of Caenorhabditis elegans: 9 reactions and 17 genes.
The model assigns no subsystems; reactions are grouped by the KEGG pathway of their KEGG reaction, so a group may be only a fragment of its pathway. Arrows are two-way because the pipeline did not curate directions.

1. UDPglucuronate beta-D-glucuronosyltransferase(acceptor-unspecific), EC 2.4.1.17
   bilirubin(2-) + 2 UDP-alpha-D-glucuronate(3-) ⇌ bis(beta-glucosyluronate)bilirubin + 2 UDP  (intracellular)
   Genes: CELE_B0310_5 or CELE_C17G1_3 or CELE_C18C4_3 or CELE_F35H8_6 or CELE_F39G3_1 or CELE_M88_1 or CELE_T04H1_7 or CELE_T04H1_8 or CELE_T07C5_1

2. Bilirubin beta-diglucuronide glucuronosohydrolase, EC 1.-.-.-, 3.2.1.31
   bis(beta-glucosyluronate)bilirubin + 2 H2O + 3 AH2 ⇌ 2 D-glucopyranuronate + 3 an oxidized electron acceptor + D-Urobilinogen  (intracellular)
   Genes: CELE_Y105E8B_9

3. Cytochrome c apocytochrome-c-lyase, EC 4.4.1.17
   holocytochrome c ⇌ heme b + Apocytochrome c  (intracellular)
   Genes: CELE_T06D8_6

4. protoheme IX farnesyltransferase, EC 2.5.1.-
   H2O + heme b + Farnesyl diphosphate ⇌ diphosphate(3-) + ferroheme o  (intracellular)
   Genes: CELE_Y46G5A_2

5. R07412
   ferroheme o ⇌ heme a  (intracellular)
   Genes: CELE_T06D8_5

6. L-glutamate:tRNA(Glu) ligase (AMP-forming), EC 6.1.1.17, 6.1.1.24
   ATP + L-glutamate + tRNA(Glu) ⇌ diphosphate(3-) + AMP + L-glutamyl-tRNA(Glu)  (intracellular)
   Genes: CELE_T07A9_2 or CELE_ZC434_5

7. Fe(II):oxygen oxidoreductase, EC 1.16.3.1
   4 H(+) + 4 Fe(2+) + dioxygen ⇌ 4 Fe(3+) + 2 H2O  (intracellular)
   Genes: CELE_D1037_3

8. ATP:cob(I)yrinic acid-a,c-diamide Cobeta-adenosyltransferase, EC 2.5.1.17
   H(+) + ATP + Cob(I)yrinate a,c diamide ⇌ adenosylcob(III)yrinate a,c-diamide + triphosphate(4-)  (intracellular)
   Genes: CELE_C26E6_11

9. ATP:cobinamide Cobeta-adenosyltransferase, EC 2.5.1.17
   H(+) + cob(I)inamide + ATP ⇌ triphosphate(4-) + adenosylcobinamide  (intracellular)
   Genes: CELE_C26E6_11

Genes: CELE_Y105E8B_9, CELE_B0310_5, CELE_C17G1_3, CELE_C18C4_3, CELE_F35H8_6, CELE_F39G3_1, CELE_M88_1, CELE_T04H1_7, CELE_T04H1_8, CELE_T07C5_1, CELE_T06D8_6, CELE_Y46G5A_2, CELE_D1037_3, CELE_T07A9_2, CELE_ZC434_5, CELE_C26E6_11, CELE_T06D8_5

Subsystem: Porphyrin and chlorophyll metabolism